# Pinene, camphor and geraniol degradation - Burkholderia sp. HB1
KEGG pathway buq00907
Organism: Burkholderia sp. HB1 (Prokaryotes > Bacteria > Betaproteobacteria > Burkholderia)
Projected from a reference pathway through KEGG orthologs, so not all of it need apply to this organism.
Class: Metabolism > Metabolism of terpenoids and polyketides

Reactions:
  3-Hydroxy-3-(4-methylpent-3-en-1-yl)glutaryl-CoA => 7-Methyl-3-oxo-6-octenoyl-CoA. 3-Hydroxy-3-(4-methylpent-3-en-1-yl)glutaryl-CoA <=> 7-Methyl-3-oxo-6-octenoyl-CoA + Acetate (R08090, EC 4.1.3.4). Catalysed by hydroxymethylglutaryl-CoA lyase: AC233_01090, AC233_02850, AC233_26075, AC233_33830.
  7-Methyl-3-oxo-6-octenoyl-CoA => 5-Methylhex-4-enoyl-CoA. 7-Methyl-3-oxo-6-octenoyl-CoA + CoA <=> 5-Methylhex-4-enoyl-CoA + Acetyl-CoA (R08091, EC 2.3.1.16). Catalysed by acetyl-CoA acyltransferase: AC233_02120, AC233_08000.
  (2E)-5-Methylhexa-2,4-dienoyl-CoA => 3-Hydroxy-5-methylhex-4-enoyl-CoA. (2E)-5-Methylhexa-2,4-dienoyl-CoA + H2O <=> 3-Hydroxy-5-methylhex-4-enoyl-CoA (R08093, EC 4.2.1.17). Catalysed by enoyl-CoA hydratase: AC233_15895.
  5-Methyl-3-oxo-4-hexenoyl-CoA => 3-Methylcrotonyl-CoA. 5-Methyl-3-oxo-4-hexenoyl-CoA + CoA <=> 3-Methylcrotonyl-CoA + Acetyl-CoA (R08095, EC 2.3.1.16). Catalysed by acetyl-CoA acyltransferase: AC233_02120, AC233_08000.
  cis-2-Methyl-5-isopropylhexa-2,5-dienoyl-CoA => 3-Hydroxy-2,6-dimethyl-5-methylene-heptanoyl-CoA. cis-2-Methyl-5-isopropylhexa-2,5-dienoyl-CoA + H2O <=> 3-Hydroxy-2,6-dimethyl-5-methylene-heptanoyl-CoA (R06411, EC 4.2.1.17). Catalysed by enoyl-CoA hydratase: AC233_15895.
  trans-2-Methyl-5-isopropylhexa-2,5-dienoyl-CoA => 3-Hydroxy-2,6-dimethyl-5-methylene-heptanoyl-CoA. trans-2-Methyl-5-isopropylhexa-2,5-dienoyl-CoA + H2O <=> 3-Hydroxy-2,6-dimethyl-5-methylene-heptanoyl-CoA (R06412, EC 4.2.1.17). Catalysed by enoyl-CoA hydratase: AC233_15895.
